A KEGG organism pathway
Organism: Mannheimia haemolytica USMARC_2286 (Prokaryotes > Bacteria > other Gammaproteobacteria > Mannheimia) (part 1 of 2)
Derived from the reference map by orthology, which does not show that the pathway is active here.

## Reaction sequence 1
Step 1: Pyruvate <=> (S)-2-Acetolactate. (S)-2-Acetolactate + CO2 <=> 2 Pyruvate (R00226, EC 2.2.1.6). Catalysed by acetolactate synthase I/II/III large subunit: N220_02780, N220_06885; acetolactate synthase I/III small subunit: ilvH (N220_06890); acetolactate synthase II small subunit: N220_02775.
Step 2: (S)-2-Acetolactate <=> 3-Hydroxy-3-methyl-2-oxobutanoic acid (R05071, EC 1.1.1.86). Catalysed by ketol-acid reductoisomerase: N220_01885.
Step 3: 3-Hydroxy-3-methyl-2-oxobutanoic acid <=> (R)-2,3-Dihydroxy-3-methylbutanoate. (R)-2,3-Dihydroxy-3-methylbutanoate + NADP+ <=> 3-Hydroxy-3-methyl-2-oxobutanoic acid + NADPH + H+ (R04440, EC 1.1.1.86). Catalysed by ketol-acid reductoisomerase: N220_01885.
  Alternative to steps 2-3: (S)-2-Acetolactate => (R)-2,3-Dihydroxy-3-methylbutanoate. (R)-2,3-Dihydroxy-3-methylbutanoate + NADP+ <=> (S)-2-Acetolactate + NADPH + H+ (R04439, EC 1.1.1.86). Catalysed by ketol-acid reductoisomerase: N220_01885.
Step 4: (R)-2,3-Dihydroxy-3-methylbutanoate <=> 3-Methyl-2-oxobutanoic acid. (R)-2,3-Dihydroxy-3-methylbutanoate <=> 3-Methyl-2-oxobutanoic acid + H2O (R04441, EC 4.2.1.9). Catalysed by dihydroxy-acid dehydratase: N220_03990.
Step 5: 3-Methyl-2-oxobutanoic acid <=> L-Valine. L-Valine + 2-Oxoglutarate <=> 3-Methyl-2-oxobutanoic acid + L-Glutamate (R01214, EC 2.6.1.42). Catalysed by branched-chain amino acid aminotransferase: N220_10545.
Step 6: New starting compound: 2-Oxobutanoate <=> (S)-2-Aceto-2-hydroxybutanoate. Pyruvate + 2-Oxobutanoate <=> (S)-2-Aceto-2-hydroxybutanoate + CO2 (R08648, EC 2.2.1.6). Catalysed by acetolactate synthase I/II/III large subunit: N220_02780, N220_06885; acetolactate synthase I/III small subunit: ilvH; acetolactate synthase II small subunit: N220_02775.
Step 7: (S)-2-Aceto-2-hydroxybutanoate <=> (R)-3-Hydroxy-3-methyl-2-oxopentanoate (R05069, EC 1.1.1.86). Catalysed by ketol-acid reductoisomerase: N220_01885.
Step 8: (R)-3-Hydroxy-3-methyl-2-oxopentanoate <=> (R)-2,3-Dihydroxy-3-methylpentanoate. (R)-2,3-Dihydroxy-3-methylpentanoate + NADP+ <=> (R)-3-Hydroxy-3-methyl-2-oxopentanoate + NADPH + H+ (R05068, EC 1.1.1.86). Catalysed by ketol-acid reductoisomerase: N220_01885.
Step 9: (R)-2,3-Dihydroxy-3-methylpentanoate <=> (S)-3-Methyl-2-oxopentanoic acid. (R)-2,3-Dihydroxy-3-methylpentanoate <=> (S)-3-Methyl-2-oxopentanoic acid + H2O (R05070, EC 4.2.1.9). Catalysed by dihydroxy-acid dehydratase: N220_03990.
Step 10: (S)-3-Methyl-2-oxopentanoic acid <=> L-Isoleucine. L-Isoleucine + 2-Oxoglutarate <=> (S)-3-Methyl-2-oxopentanoic acid + L-Glutamate (R02199, EC 2.6.1.42). Catalysed by branched-chain amino acid aminotransferase: N220_10545.

## Reaction sequence 2
Step 1: 5-Phospho-alpha-D-ribose 1-diphosphate <=> 1-(5-Phospho-D-ribosyl)-ATP. 1-(5-Phospho-D-ribosyl)-ATP + Diphosphate <=> ATP + 5-Phospho-alpha-D-ribose 1-diphosphate (R01071, EC 2.4.2.17). Catalysed by ATP phosphoribosyltransferase: hisG (N220_01895).
Step 2: 1-(5-Phospho-D-ribosyl)-ATP <=> Phosphoribosyl-AMP. 1-(5-Phospho-D-ribosyl)-ATP + H2O <=> Phosphoribosyl-AMP + Diphosphate (R04035, EC 3.6.1.31). Catalysed by phosphoribosyl-AMP cyclohydrolase / phosphoribosyl-ATP pyrophosphohydrolase: N220_11880.
Step 3: Phosphoribosyl-AMP <=> 5-(5-Phospho-D-ribosylaminoformimino)-1-(5-phosphoribosyl)-imidazole-4-carboxamide. Phosphoribosyl-AMP + H2O <=> 5-(5-Phospho-D-ribosylaminoformimino)-1-(5-phosphoribosyl)-imidazole-4-carboxamide (R04037, EC 3.5.4.19). Catalysed by phosphoribosyl-AMP cyclohydrolase / phosphoribosyl-ATP pyrophosphohydrolase: N220_11880.
Step 4: 5-(5-Phospho-D-ribosylaminoformimino)-1-(5-phosphoribosyl)-imidazole-4-carboxamide <=> N-(5'-Phospho-D-1'-ribulosylformimino)-5-amino-1-(5''-phospho-D-ribosyl)-4-imidazolecarboxamide (R04640, EC 5.3.1.16). Catalysed by phosphoribosylformimino-5-aminoimidazole carboxamide ribotide isomerase: N220_11895.
Step 5: N-(5'-Phospho-D-1'-ribulosylformimino)-5-amino-1-(5''-phospho-D-ribosyl)-4-imidazolecarboxamide <=> D-erythro-1-(Imidazol-4-yl)glycerol 3-phosphate. N-(5'-Phospho-D-1'-ribulosylformimino)-5-amino-1-(5''-phospho-D-ribosyl)-4-imidazolecarboxamide + L-Glutamine <=> D-erythro-1-(Imidazol-4-yl)glycerol 3-phosphate + 1-(5'-Phosphoribosyl)-5-amino-4-imidazolecarboxamide + L-Glutamate (R04558, EC 4.3.2.10). Catalysed by imidazole glycerol-phosphate synthase subunit HisF: N220_11890; imidazole glycerol-phosphate synthase subunit HisH: N220_11905.
Step 6: D-erythro-1-(Imidazol-4-yl)glycerol 3-phosphate <=> 3-(Imidazol-4-yl)-2-oxopropyl phosphate. D-erythro-1-(Imidazol-4-yl)glycerol 3-phosphate <=> 3-(Imidazol-4-yl)-2-oxopropyl phosphate + H2O (R03457, EC 4.2.1.19). Catalysed by imidazoleglycerol-phosphate dehydratase / histidinol-phosphatase: N220_11920.
Step 7: 3-(Imidazol-4-yl)-2-oxopropyl phosphate <=> L-Histidinol phosphate. L-Histidinol phosphate + 2-Oxoglutarate <=> 3-(Imidazol-4-yl)-2-oxopropyl phosphate + L-Glutamate (R03243, EC 2.6.1.9). Catalysed by histidinol-phosphate aminotransferase: N220_07985, N220_11925.
Step 8: L-Histidinol phosphate <=> L-Histidinol. L-Histidinol phosphate + H2O <=> L-Histidinol + Orthophosphate (R03013, EC 3.1.3.15). Catalysed by imidazoleglycerol-phosphate dehydratase / histidinol-phosphatase: N220_11920.
Step 9: L-Histidinol <=> L-Histidinal. L-Histidinol + NAD+ <=> L-Histidinal + NADH + H+ (R03012, EC 1.1.1.23). Catalysed by histidinol dehydrogenase: hisD (N220_01900).
Step 10: L-Histidinal <=> L-Histidine. L-Histidinal + H2O + NAD+ <=> L-Histidine + NADH + H+ (R01163, EC 1.1.1.23). Catalysed by histidinol dehydrogenase: hisD.

## Reaction sequence 3
Step 1: L-Glutamate <=> L-Glutamyl-tRNA(Glu). tRNA(Glu) + L-Glutamate + ATP <=> L-Glutamyl-tRNA(Glu) + Diphosphate + AMP (R05578, EC 6.1.1.17). Catalysed by glutamyl-tRNA synthetase: gltX (N220_11720).
Step 2: L-Glutamyl-tRNA(Glu) <=> (S)-4-Amino-5-oxopentanoate. L-Glutamyl-tRNA(Glu) + NADPH + H+ <=> (S)-4-Amino-5-oxopentanoate + tRNA(Glu) + NADP+ (R04109, EC 1.2.1.70). Catalysed by glutamyl-tRNA reductase: hemA (N220_04475).
Step 3: (S)-4-Amino-5-oxopentanoate <=> 5-Aminolevulinate. 5-Aminolevulinate <=> (S)-4-Amino-5-oxopentanoate (R02272, EC 5.4.3.8). Catalysed by glutamate-1-semialdehyde 2,1-aminomutase: N220_13020.
Step 4: 5-Aminolevulinate <=> Porphobilinogen. 2 5-Aminolevulinate <=> Porphobilinogen + 2 H2O (R00036, EC 4.2.1.24). Catalysed by porphobilinogen synthase: N220_12270.
Step 5: Porphobilinogen <=> Hydroxymethylbilane. 4 Porphobilinogen + H2O <=> Hydroxymethylbilane + 4 Ammonia (R00084, EC 2.5.1.61). Catalysed by hydroxymethylbilane synthase: N220_09940.
Step 6: Hydroxymethylbilane <=> Uroporphyrinogen III. Hydroxymethylbilane <=> Uroporphyrinogen III + H2O (R03165, EC 4.2.1.75). Catalysed by uroporphyrinogen-III synthase: N220_09935.
Step 7: Uroporphyrinogen III <=> Coproporphyrinogen III. Uroporphyrinogen III <=> Coproporphyrinogen III + 4 CO2 (R03197, EC 4.1.1.37). Catalysed by uroporphyrinogen decarboxylase: hemE (N220_11570).
Step 8: Coproporphyrinogen III <=> Protoporphyrinogen IX. Coproporphyrinogen III + 2 S-Adenosyl-L-methionine <=> Protoporphyrinogen IX + 2 CO2 + 2 L-Methionine + 2 5'-Deoxyadenosine (R06895, EC 1.3.98.3). Catalysed by oxygen-independent coproporphyrinogen III oxidase: N220_08935.
Step 9: Protoporphyrinogen IX <=> Protoporphyrin. Protoporphyrinogen IX + 3 Quinone <=> Protoporphyrin + 3 Hydroquinone (R09489, EC 1.3.5.3). Catalysed by menaquinone-dependent protoporphyrinogen oxidase: N220_13595.
Step 10: Protoporphyrin <=> Heme. Protoporphyrin + Fe2+ <=> Heme + 2 H+ (R00310, EC 4.98.1.1). Catalysed by protoporphyrin/coproporphyrin ferrochelatase: N220_02075.

## Reaction sequence 4
Step 1: Chorismate <=> Isochorismate (R01717, EC 5.4.4.2). Catalysed by menaquinone-specific isochorismate synthase: N220_10225.
Step 2: Isochorismate <=> 2-Succinyl-5-enolpyruvyl-6-hydroxy-3-cyclohexene-1-carboxylate. Isochorismate + 2-Oxoglutarate <=> 2-Succinyl-5-enolpyruvyl-6-hydroxy-3-cyclohexene-1-carboxylate + CO2 (R08165, EC 2.2.1.9). Catalysed by 2-succinyl-5-enolpyruvyl-6-hydroxy-3-cyclohexene-1-carboxylate synthase: N220_01420.
Step 3: 2-Succinyl-5-enolpyruvyl-6-hydroxy-3-cyclohexene-1-carboxylate <=> (1R,6R)-6-Hydroxy-2-succinylcyclohexa-2,4-diene-1-carboxylate. 2-Succinyl-5-enolpyruvyl-6-hydroxy-3-cyclohexene-1-carboxylate <=> (1R,6R)-6-Hydroxy-2-succinylcyclohexa-2,4-diene-1-carboxylate + Pyruvate (R08166, EC 4.2.99.20). Catalysed by 2-succinyl-6-hydroxy-2,4-cyclohexadiene-1-carboxylate synthase: N220_01415.
Step 4: (1R,6R)-6-Hydroxy-2-succinylcyclohexa-2,4-diene-1-carboxylate <=> 2-Succinylbenzoate. 2-Succinylbenzoate + H2O <=> (1R,6R)-6-Hydroxy-2-succinylcyclohexa-2,4-diene-1-carboxylate (R04031, EC 4.2.1.113). Catalysed by o-succinylbenzoate synthase: N220_04130.
Step 5: 2-Succinylbenzoate <=> 2-Succinylbenzoyl-CoA. ATP + 2-Succinylbenzoate + CoA <=> AMP + Diphosphate + 2-Succinylbenzoyl-CoA (R04030, EC 6.2.1.26). Catalysed by o-succinylbenzoate---CoA ligase: N220_08630.
Step 6: 2-Succinylbenzoyl-CoA <=> 1,4-Dihydroxy-2-naphthoyl-CoA. 2-Succinylbenzoyl-CoA <=> 1,4-Dihydroxy-2-naphthoyl-CoA + H2O (R07263, EC 4.1.3.36). Catalysed by naphthoate synthase: N220_12325.
Step 7: 1,4-Dihydroxy-2-naphthoyl-CoA <=> 1,4-Dihydroxy-2-naphthoate. 1,4-Dihydroxy-2-naphthoyl-CoA + H2O <=> 1,4-Dihydroxy-2-naphthoate + CoA (R07262, EC 3.1.2.28). Catalysed by 1,4-dihydroxy-2-naphthoyl-CoA hydrolase: N220_13265.
Step 8: 1,4-Dihydroxy-2-naphthoate + all-trans-Polyprenyl diphosphate <=> Demethylmenaquinol. all-trans-Polyprenyl diphosphate + 1,4-Dihydroxy-2-naphthoate <=> Demethylmenaquinol + Diphosphate + CO2 (R10757, EC 2.5.1.74). Catalysed by 1,4-dihydroxy-2-naphthoate polyprenyltransferase: N220_02170.
Step 9: Demethylmenaquinol <=> Menaquinol. Demethylmenaquinol + S-Adenosyl-L-methionine <=> Menaquinol + S-Adenosyl-L-homocysteine (R09736, EC 2.1.1.163). Catalysed by demethylmenaquinone methyltransferase / 2-methoxy-6-polyprenyl-1,4-benzoquinol methylase: ubiE (N220_12305).

## Reaction sequence 5
Step 1: Chorismate <=> 4-Hydroxybenzoate. 4-Hydroxybenzoate + Pyruvate <=> Chorismate (R01302, EC 4.1.3.40). Catalysed by chorismate lyase: N220_13845.
Step 2: 4-Hydroxybenzoate + all-trans-Polyprenyl diphosphate <=> 4-Hydroxy-3-polyprenylbenzoate. all-trans-Polyprenyl diphosphate + 4-Hydroxybenzoate <=> 4-Hydroxy-3-polyprenylbenzoate + Diphosphate (R05000, EC 2.5.1.39). Catalysed by 4-hydroxybenzoate polyprenyltransferase: ubiA (N220_08730).
Step 3: 4-Hydroxy-3-polyprenylbenzoate <=> 2-Polyprenylphenol. 2-Polyprenylphenol + CO2 <=> 4-Hydroxy-3-polyprenylbenzoate (R04985, EC 4.1.1.98). Catalysed by 4-hydroxy-3-polyprenylbenzoate decarboxylase: N220_11605; flavin prenyltransferase: N220_07755.
Step 4: 2-Polyprenylphenol <=> 2-Polyprenyl-6-hydroxyphenol. 2-Polyprenylphenol + NADPH + H+ + Oxygen <=> 2-Polyprenyl-6-hydroxyphenol + NADP+ + H2O (R08768, EC 1.14.13.240). Catalysed by 2-polyprenylphenol 6-hydroxylase: N220_10855.
Step 5: 2-Polyprenyl-6-hydroxyphenol <=> 2-Polyprenyl-6-methoxyphenol. 2-Polyprenyl-6-hydroxyphenol + S-Adenosyl-L-methionine <=> 2-Polyprenyl-6-methoxyphenol + S-Adenosyl-L-homocysteine (R08769, EC 2.1.1.222). Catalysed by 2-polyprenyl-6-hydroxyphenyl methylase / 3-demethylubiquinone-9 3-methyltransferase: N220_03685.
Step 6: 2-Polyprenyl-6-methoxyphenol <=> 2-Methoxy-6-all-trans-polyprenyl-1,4-benzoquinol. 2-Polyprenyl-6-methoxyphenol + Oxygen <=> 2-Methoxy-6-all-trans-polyprenyl-1,4-benzoquinol + H2O (R12658, EC 1.14.13.-). Catalysed by 2-octaprenyl-6-methoxyphenol hydroxylase: N220_03895.
Step 7: 2-Methoxy-6-all-trans-polyprenyl-1,4-benzoquinol <=> 5-Methoxy-2-methyl-3-(all-trans-polyprenyl)benzene-1,4-diol. S-Adenosyl-L-methionine + 2-Methoxy-6-all-trans-polyprenyl-1,4-benzoquinol <=> S-Adenosyl-L-homocysteine + 5-Methoxy-2-methyl-3-(all-trans-polyprenyl)benzene-1,4-diol (R09737, EC 2.1.1.201). Catalysed by demethylmenaquinone methyltransferase / 2-methoxy-6-polyprenyl-1,4-benzoquinol methylase: ubiE.
Step 8: 5-Methoxy-2-methyl-3-(all-trans-polyprenyl)benzene-1,4-diol <=> 3-Demethylubiquinol. 5-Methoxy-2-methyl-3-(all-trans-polyprenyl)benzene-1,4-diol + Reduced acceptor + Oxygen <=> 3-Demethylubiquinol + Acceptor + H2O (R12067, EC 1.14.99.60). Catalysed by 3-demethoxyubiquinol 3-hydroxylase: ubiF (N220_01315).
Step 9: 3-Demethylubiquinol <=> Ubiquinol. S-Adenosyl-L-methionine + 3-Demethylubiquinol <=> S-Adenosyl-L-homocysteine + Ubiquinol (R12657, EC 2.1.1.64). Catalysed by 2-polyprenyl-6-hydroxyphenyl methylase / 3-demethylubiquinone-9 3-methyltransferase: N220_03685.

## Reaction sequence 6
Step 1: Phosphoenolpyruvate + D-Erythrose 4-phosphate <=> 2-Dehydro-3-deoxy-D-arabino-heptonate 7-phosphate. Phosphoenolpyruvate + D-Erythrose 4-phosphate + H2O <=> 2-Dehydro-3-deoxy-D-arabino-heptonate 7-phosphate + Orthophosphate (R01826, EC 2.5.1.54). Catalysed by 3-deoxy-7-phosphoheptulonate synthase: N220_06980, N220_10575.
Step 2: 2-Dehydro-3-deoxy-D-arabino-heptonate 7-phosphate <=> 3-Dehydroquinate. 2-Dehydro-3-deoxy-D-arabino-heptonate 7-phosphate <=> 3-Dehydroquinate + Orthophosphate (R03083, EC 4.2.3.4). Catalysed by 3-dehydroquinate synthase: aroB (N220_10430).
Step 3: 3-Dehydroquinate <=> 3-Dehydroshikimate. 3-Dehydroquinate <=> 3-Dehydroshikimate + H2O (R03084, EC 4.2.1.10). Catalysed by 3-dehydroquinate dehydratase II: N220_01285.
Step 4: 3-Dehydroshikimate <=> Shikimate. Shikimate + NADP+ <=> 3-Dehydroshikimate + NADPH + H+ (R02413, EC 1.1.1.25). Catalysed by shikimate dehydrogenase: N220_11165.
Step 5: Shikimate <=> Shikimate 3-phosphate. ATP + Shikimate <=> ADP + Shikimate 3-phosphate (R02412, EC 2.7.1.71). Catalysed by shikimate kinase: aroK (N220_10435).
Step 6: Shikimate 3-phosphate <=> 5-O-(1-Carboxyvinyl)-3-phosphoshikimate. Phosphoenolpyruvate + Shikimate 3-phosphate <=> Orthophosphate + 5-O-(1-Carboxyvinyl)-3-phosphoshikimate (R03460, EC 2.5.1.19). Catalysed by 3-phosphoshikimate 1-carboxyvinyltransferase: N220_07980.
Step 7: 5-O-(1-Carboxyvinyl)-3-phosphoshikimate <=> Chorismate. 5-O-(1-Carboxyvinyl)-3-phosphoshikimate <=> Chorismate + Orthophosphate (R01714, EC 4.2.3.5). Catalysed by chorismate synthase: N220_08640.

## Reaction sequence 7
Step 1: L-Aspartate <=> 4-Phospho-L-aspartate. ATP + L-Aspartate <=> ADP + 4-Phospho-L-aspartate (R00480, EC 2.7.2.4). Catalysed by aspartate kinase: N220_06495; bifunctional aspartokinase / homoserine dehydrogenase 1: thrA (N220_10325).
Step 2: 4-Phospho-L-aspartate <=> L-Aspartate 4-semialdehyde. L-Aspartate 4-semialdehyde + Orthophosphate + NADP+ <=> 4-Phospho-L-aspartate + NADPH + H+ (R02291, EC 1.2.1.11). Catalysed by aspartate-semialdehyde dehydrogenase: N220_05395.
Step 3: L-Aspartate 4-semialdehyde <=> L-Homoserine. L-Homoserine + NAD+ <=> L-Aspartate 4-semialdehyde + NADH + H+ (R01773, EC 1.1.1.3). Catalysed by bifunctional aspartokinase / homoserine dehydrogenase 1: thrA. Alternatively: L-Homoserine + NADP+ <=> L-Aspartate 4-semialdehyde + NADPH + H+ (R01775, EC 1.1.1.3). Catalysed by bifunctional aspartokinase / homoserine dehydrogenase 1: thrA.
Step 4: L-Homoserine <=> O-Phospho-L-homoserine. ATP + L-Homoserine <=> ADP + O-Phospho-L-homoserine (R01771, EC 2.7.1.39). Catalysed by homoserine kinase: N220_10330.
Step 5: O-Phospho-L-homoserine <=> L-Threonine. O-Phospho-L-homoserine + H2O <=> L-Threonine + Orthophosphate (R01466, EC 4.2.3.1). Catalysed by threonine synthase: N220_01855.

## Reaction sequence 8
Step 1: 3-Methyl-2-oxobutanoic acid + Acetyl-CoA <=> alpha-Isopropylmalate. alpha-Isopropylmalate + CoA <=> Acetyl-CoA + 3-Methyl-2-oxobutanoic acid + H2O (R01213, EC 2.3.3.13). Catalysed by 2-isopropylmalate synthase: N220_04415.
Step 2: alpha-Isopropylmalate <=> (2R,3S)-3-Isopropylmalate. alpha-Isopropylmalate <=> 2-Isopropylmaleate + H2O (R03968, EC 4.2.1.33). Catalysed by 3-isopropylmalate/(R)-2-methylmalate dehydratase large subunit: N220_02580; 3-isopropylmalate/(R)-2-methylmalate dehydratase small subunit: leuD (N220_02575). Then: (2R,3S)-3-Isopropylmalate <=> 2-Isopropylmaleate + H2O (R04001, EC 4.2.1.33). Catalysed by 3-isopropylmalate/(R)-2-methylmalate dehydratase large subunit: N220_02580; 3-isopropylmalate/(R)-2-methylmalate dehydratase small subunit: leuD.
Step 3: (2R,3S)-3-Isopropylmalate => 4-Methyl-2-oxopentanoate. (2R,3S)-3-Isopropylmalate + NAD+ <=> (2S)-2-Isopropyl-3-oxosuccinate + NADH + H+ (R04426, EC 1.1.1.85). Catalysed by 3-isopropylmalate dehydrogenase: N220_05850. Then: 4-Methyl-2-oxopentanoate + CO2 <=> (2S)-2-Isopropyl-3-oxosuccinate (R01652). Non-enzymatic.

## Reaction sequence 9
Step 1: L-Serine <=> O-Acetyl-L-serine. L-Serine + Acetyl-CoA <=> O-Acetyl-L-serine + CoA (R00586, EC 2.3.1.30). Catalysed by serine O-acetyltransferase: N220_12035.
Step 2: O-Acetyl-L-serine + Hydrogen sulfide <=> L-Cysteine. O-Acetyl-L-serine + Hydrogen sulfide <=> L-Cysteine + Acetate (R00897, EC 2.5.1.47). Catalysed by cysteine synthase: N220_10030.

## Reaction sequence 10 (genes listed for only part of it)
Step 1: GTP <=> 2,5-Diamino-6-(5-phospho-D-ribosylamino)pyrimidin-4(3H)-one. GTP + 4 H2O <=> Formate + 2,5-Diamino-6-(5-phospho-D-ribosylamino)pyrimidin-4(3H)-one + 2 Orthophosphate (R00425, EC 3.5.4.25). Catalysed by 3,4-dihydroxy 2-butanone 4-phosphate synthase / GTP cyclohydrolase II: N220_04280.
Step 2: 2,5-Diamino-6-(5-phospho-D-ribosylamino)pyrimidin-4(3H)-one <=> 5-Amino-6-(5'-phosphoribosylamino)uracil. 2,5-Diamino-6-(5-phospho-D-ribosylamino)pyrimidin-4(3H)-one + H2O <=> 5-Amino-6-(5'-phosphoribosylamino)uracil + Ammonia (R03459, EC 3.5.4.26). Catalysed by diaminohydroxyphosphoribosylaminopyrimidine deaminase / 5-amino-6-(5-phosphoribosylamino)uracil reductase: N220_04270.
Step 3: 5-Amino-6-(5'-phosphoribosylamino)uracil <=> 5-Amino-6-(5'-phospho-D-ribitylamino)uracil. 5-Amino-6-(5'-phospho-D-ribitylamino)uracil + NADP+ <=> 5-Amino-6-(5'-phosphoribosylamino)uracil + NADPH + H+ (R03458, EC 1.1.1.193). Catalysed by diaminohydroxyphosphoribosylaminopyrimidine deaminase / 5-amino-6-(5-phosphoribosylamino)uracil reductase: N220_04270.
Step 4: 5-Amino-6-(5'-phospho-D-ribitylamino)uracil <=> 5-Amino-6-(1-D-ribitylamino)uracil. Reaction R07280. No gene is listed for this step.
Step 5: New starting compound: D-Ribulose 5-phosphate <=> L-3,4-Dihydroxybutan-2-one 4-phosphate. D-Ribulose 5-phosphate <=> L-3,4-Dihydroxybutan-2-one 4-phosphate + Formate (R07281, EC 4.1.99.12). Catalysed by 3,4-dihydroxy 2-butanone 4-phosphate synthase / GTP cyclohydrolase II: N220_04280.
Step 6: 5-Amino-6-(1-D-ribitylamino)uracil + L-3,4-Dihydroxybutan-2-one 4-phosphate <=> 6,7-Dimethyl-8-(D-ribityl)lumazine. 5-Amino-6-(1-D-ribitylamino)uracil + L-3,4-Dihydroxybutan-2-one 4-phosphate <=> 6,7-Dimethyl-8-(D-ribityl)lumazine + 2 H2O + Orthophosphate (R04457, EC 2.5.1.78). Catalysed by 6,7-dimethyl-8-ribityllumazine synthase: ribH (N220_04285).
Step 7: 6,7-Dimethyl-8-(D-ribityl)lumazine <=> Riboflavin. 2 6,7-Dimethyl-8-(D-ribityl)lumazine <=> Riboflavin + 5-Amino-6-(1-D-ribitylamino)uracil (R00066, EC 2.5.1.9). Catalysed by riboflavin synthase: N220_04275.
Step 8: Riboflavin <=> FMN. ATP + Riboflavin <=> ADP + FMN (R00549, EC 2.7.1.26). Catalysed by riboflavin kinase / FMN adenylyltransferase: N220_02240.
Step 9: FMN <=> FAD. ATP + FMN <=> Diphosphate + FAD (R00161, EC 2.7.7.2). Catalysed by riboflavin kinase / FMN adenylyltransferase: N220_02240.

## Reaction sequence 11 (genes listed for only part of it)
Step 1: D-Glyceraldehyde 3-phosphate + Pyruvate <=> 1-Deoxy-D-xylulose 5-phosphate. Pyruvate + D-Glyceraldehyde 3-phosphate <=> 1-Deoxy-D-xylulose 5-phosphate + CO2 (R05636, EC 2.2.1.7). Catalysed by 1-deoxy-D-xylulose-5-phosphate synthase: N220_11040.
Step 2: 1-Deoxy-D-xylulose 5-phosphate <=> 2-C-Methyl-D-erythritol 4-phosphate. 2-C-Methyl-D-erythritol 4-phosphate + NADP+ <=> 1-Deoxy-D-xylulose 5-phosphate + NADPH + H+ (R05688, EC 1.1.1.267). Catalysed by 1-deoxy-D-xylulose-5-phosphate reductoisomerase: N220_04485.
Step 3: 2-C-Methyl-D-erythritol 4-phosphate <=> 4-(Cytidine 5'-diphospho)-2-C-methyl-D-erythritol. 2-C-Methyl-D-erythritol 4-phosphate + CTP <=> 4-(Cytidine 5'-diphospho)-2-C-methyl-D-erythritol + Diphosphate (R05633, EC 2.7.7.60). Catalysed by 2-C-methyl-D-erythritol 4-phosphate cytidylyltransferase: N220_05295.
Step 4: 4-(Cytidine 5'-diphospho)-2-C-methyl-D-erythritol <=> 2-Phospho-4-(cytidine 5'-diphospho)-2-C-methyl-D-erythritol. 4-(Cytidine 5'-diphospho)-2-C-methyl-D-erythritol + ATP <=> 2-Phospho-4-(cytidine 5'-diphospho)-2-C-methyl-D-erythritol + ADP (R05634, EC 2.7.1.148). Catalysed by 4-diphosphocytidyl-2-C-methyl-D-erythritol kinase: ipk (N220_08065).
Step 5: 2-Phospho-4-(cytidine 5'-diphospho)-2-C-methyl-D-erythritol <=> 2-C-Methyl-D-erythritol 2,4-cyclodiphosphate. 2-Phospho-4-(cytidine 5'-diphospho)-2-C-methyl-D-erythritol <=> 2-C-Methyl-D-erythritol 2,4-cyclodiphosphate + CMP (R05637, EC 4.6.1.12). Catalysed by 2-C-methyl-D-erythritol 2,4-cyclodiphosphate synthase: ispF (N220_05300).
Step 6: 2-C-Methyl-D-erythritol 2,4-cyclodiphosphate <=> 1-Hydroxy-2-methyl-2-butenyl 4-diphosphate. 2-C-Methyl-D-erythritol 2,4-cyclodiphosphate + 2 Reduced ferredoxin <=> 1-Hydroxy-2-methyl-2-butenyl 4-diphosphate + H2O + 2 Oxidized ferredoxin (R08689, EC 1.17.7.1). Catalysed by (E)-4-hydroxy-3-methylbut-2-enyl-diphosphate synthase: N220_11310. Alternatively: 1-Hydroxy-2-methyl-2-butenyl 4-diphosphate + H2O + Oxidized flavodoxin <=> 2-C-Methyl-D-erythritol 2,4-cyclodiphosphate + Reduced flavodoxin (R10859, EC 1.17.7.3). Catalysed by (E)-4-hydroxy-3-methylbut-2-enyl-diphosphate synthase: N220_11310.
Step 7: 1-Hydroxy-2-methyl-2-butenyl 4-diphosphate <=> Isopentenyl diphosphate. 1-Hydroxy-2-methyl-2-butenyl 4-diphosphate + 2 Reduced ferredoxin + 2 H+ <=> Isopentenyl diphosphate + 2 Oxidized ferredoxin + H2O (R05884, EC 1.17.7.4). Catalysed by 4-hydroxy-3-methylbut-2-en-1-yl diphosphate reductase: ispH (N220_00920).
Step 8: Isopentenyl diphosphate <=> Dimethylallyl diphosphate. Reaction R01123. No gene is listed for this step.

## Reaction sequence 12 (genes listed for only part of it)
Step 1: L-Aspartate <=> 4-Phospho-L-aspartate. Reaction R00480 (N220_06495, thrA), as in step 1 of reaction sequence 7.
Step 2: 4-Phospho-L-aspartate <=> L-Aspartate 4-semialdehyde. Reaction R02291 (N220_05395), as in step 2 of reaction sequence 7.
Step 3: L-Aspartate 4-semialdehyde <=> (2S,4S)-4-Hydroxy-2,3,4,5-tetrahydrodipicolinate. L-Aspartate 4-semialdehyde + Pyruvate <=> (2S,4S)-4-Hydroxy-2,3,4,5-tetrahydrodipicolinate + H2O (R10147, EC 4.3.3.7). Catalysed by 4-hydroxy-tetrahydrodipicolinate synthase: N220_04080.
Step 4: (2S,4S)-4-Hydroxy-2,3,4,5-tetrahydrodipicolinate <=> 2,3,4,5-Tetrahydrodipicolinate. 2,3,4,5-Tetrahydrodipicolinate + NAD+ + H2O <=> (2S,4S)-4-Hydroxy-2,3,4,5-tetrahydrodipicolinate + NADH + H+ (R04198, EC 1.17.1.8). Catalysed by 4-hydroxy-tetrahydrodipicolinate reductase: N220_06785. Alternatively: 2,3,4,5-Tetrahydrodipicolinate + NADP+ + H2O <=> (2S,4S)-4-Hydroxy-2,3,4,5-tetrahydrodipicolinate + NADPH + H+ (R04199, EC 1.17.1.8). Catalysed by 4-hydroxy-tetrahydrodipicolinate reductase: N220_06785.
Step 5: 2,3,4,5-Tetrahydrodipicolinate <=> LL-2,6-Diaminoheptanedioate. Reaction R07613. No gene is listed for this step.
Step 6: LL-2,6-Diaminoheptanedioate <=> meso-2,6-Diaminoheptanedioate (R02735, EC 5.1.1.7). Catalysed by diaminopimelate epimerase: dapF (N220_00640).
Step 7: meso-2,6-Diaminoheptanedioate <=> L-Lysine. meso-2,6-Diaminoheptanedioate <=> L-Lysine + CO2 (R00451, EC 4.1.1.20). Catalysed by diaminopimelate decarboxylase: N220_13475.

## Reaction sequence 13 (genes listed for only part of it)
Step 1: Chorismate <=> Anthranilate. Chorismate + Ammonia <=> Anthranilate + Pyruvate + H2O (R00985, EC 4.1.3.27). Catalysed by anthranilate synthase component I: N220_03410; anthranilate synthase component II: N220_03405. Alternatively: Chorismate + L-Glutamine <=> Anthranilate + Pyruvate + L-Glutamate (R00986, EC 4.1.3.27). Catalysed by anthranilate synthase component I: N220_03410; anthranilate synthase component II: N220_03405.
Step 2: Anthranilate <=> N-(5-Phospho-D-ribosyl)anthranilate. N-(5-Phospho-D-ribosyl)anthranilate + Diphosphate <=> Anthranilate + 5-Phospho-alpha-D-ribose 1-diphosphate (R01073, EC 2.4.2.18). Catalysed by anthranilate phosphoribosyltransferase: N220_03395.
Step 3: N-(5-Phospho-D-ribosyl)anthranilate <=> 1-(2-Carboxyphenylamino)-1-deoxy-D-ribulose 5-phosphate (R03509, EC 5.3.1.24). Catalysed by indole-3-glycerol phosphate synthase / phosphoribosylanthranilate isomerase: N220_05220.
Step 4: 1-(2-Carboxyphenylamino)-1-deoxy-D-ribulose 5-phosphate <=> Indoleglycerol phosphate. 1-(2-Carboxyphenylamino)-1-deoxy-D-ribulose 5-phosphate <=> Indoleglycerol phosphate + CO2 + H2O (R03508, EC 4.1.1.48). Catalysed by indole-3-glycerol phosphate synthase / phosphoribosylanthranilate isomerase: N220_05220.
Step 5: Indoleglycerol phosphate <=> L-Tryptophan. Reaction R02722. No gene is listed for this step.

## Reaction sequence 14 (genes listed for only part of it)
Step 1: Ammonia <=> L-Glutamine. ATP + L-Glutamate + Ammonia <=> ADP + Orthophosphate + L-Glutamine (R00253, EC 6.3.1.2). Catalysed by glutamine synthetase: glnA (N220_12985).
Step 2: L-Glutamine <=> Carbamoyl phosphate. 2 ATP + L-Glutamine + HCO3- + H2O <=> 2 ADP + Orthophosphate + L-Glutamate + Carbamoyl phosphate (R00575, EC 6.3.5.5). Catalysed by carbamoyl-phosphate synthase large subunit: carB (N220_00130); carbamoyl-phosphate synthase small subunit: N220_00135.
Step 3: Carbamoyl phosphate <=> L-Citrulline. Carbamoyl phosphate + L-Ornithine <=> Orthophosphate + L-Citrulline (R01398, EC 2.1.3.3). Catalysed by ornithine carbamoyltransferase: N220_12345.
Step 4: L-Citrulline <=> N-(L-Arginino)succinate. ATP + L-Citrulline + L-Aspartate <=> AMP + Diphosphate + N-(L-Arginino)succinate (R01954, EC 6.3.4.5). Catalysed by argininosuccinate synthase: N220_08495.
Step 5: N-(L-Arginino)succinate <=> L-Arginine. N-(L-Arginino)succinate <=> Fumarate + L-Arginine (R01086, EC 4.3.2.1). Catalysed by argininosuccinate lyase: N220_11320.
Step 6: L-Arginine <=> CO2 + Ammonia. Reaction R13308. No gene is listed for this step.

## Reaction sequence 15 (genes listed for only part of it)
Step 1: Acetyl-CoA + Oxaloacetate <=> Citrate. Citrate + CoA <=> Acetyl-CoA + H2O + Oxaloacetate (R00351, EC 2.3.3.1). Catalysed by citrate synthase: gltA (N220_06735).
Step 2: Citrate <=> cis-Aconitate. Citrate <=> cis-Aconitate + H2O (R01325, EC 4.2.1.3). Catalysed by aconitate hydratase 2 / 2-methylisocitrate dehydratase: N220_06745.
Step 3: cis-Aconitate <=> Isocitrate. Isocitrate <=> cis-Aconitate + H2O (R01900, EC 4.2.1.3). Catalysed by aconitate hydratase 2 / 2-methylisocitrate dehydratase: N220_06745.
Step 4: Isocitrate <=> Glyoxylate. Reaction R00479. No gene is listed for this step.
Step 5: Acetyl-CoA + Glyoxylate => (S)-Malate. Reaction R00472 or R00473 then R10612. No gene is listed for this step.
Step 6: (S)-Malate <=> Oxaloacetate. (S)-Malate + NAD+ <=> Oxaloacetate + NADH + H+ (R00342, EC 1.1.1.37). Catalysed by malate dehydrogenase: N220_11205.

## Reaction sequence 16
Step 1: Chorismate <=> Prephenate (R01715, EC 5.4.99.5). Catalysed by chorismate mutase / prephenate dehydratase: pheA (N220_03220); chorismate mutase / prephenate dehydrogenase: N220_10570.
Step 2: Prephenate <=> Phenylpyruvate. Prephenate <=> Phenylpyruvate + H2O + CO2 (R01373, EC 4.2.1.51). Catalysed by chorismate mutase / prephenate dehydratase: pheA.
Step 3: Phenylpyruvate <=> L-Phenylalanine. L-Phenylalanine + 2-Oxoglutarate <=> Phenylpyruvate + L-Glutamate (R00694, EC 2.6.1.1, 2.6.1.9). Catalysed by aspartate aminotransferase: N220_06665; histidinol-phosphate aminotransferase: N220_07985, N220_11925.

## Reaction sequence 17 (genes listed for only part of it)
Step 1: D-Glucose 1-phosphate <=> ADP-glucose. ATP + D-Glucose 1-phosphate <=> Diphosphate + ADP-glucose (R00948, EC 2.7.7.27). Catalysed by glucose-1-phosphate adenylyltransferase: N220_05360.
Step 2: ADP-glucose <=> Amylose. ADP-glucose + Amylose <=> ADP + Amylose (R02421, EC 2.4.1.21). Catalysed by starch synthase: glgA (N220_05365).
Step 3: Amylose <=> Starch (R02110, EC 2.4.1.18). Catalysed by 1,4-alpha-glucan branching enzyme: N220_05350.
Step 4: Starch <=> Maltodextrin. Reaction R11261. No gene is listed for this step.
Step 5: Maltodextrin <=> 1-alpha-D-[(1->4)-alpha-D-Glucosyl](n-1)-alpha-D-glucopyranoside. Reaction R01824. No gene is listed for this step.
Step 6: 1-alpha-D-[(1->4)-alpha-D-Glucosyl](n-1)-alpha-D-glucopyranoside <=> alpha,alpha-Trehalose. Reaction R11256. No gene is listed for this step.

## Reaction sequence 18 (genes listed for only part of it)
Step 1: Dimethylallyl diphosphate + Isopentenyl diphosphate <=> Geranyl diphosphate. Dimethylallyl diphosphate + Isopentenyl diphosphate <=> Diphosphate + Geranyl diphosphate (R01658, EC 2.5.1.1). Catalysed by farnesyl diphosphate synthase: N220_08550.
Step 2: Geranyl diphosphate + Isopentenyl diphosphate <=> trans,trans-Farnesyl diphosphate. Geranyl diphosphate + Isopentenyl diphosphate <=> Diphosphate + trans,trans-Farnesyl diphosphate (R02003, EC 2.5.1.10). Catalysed by farnesyl diphosphate synthase: N220_08550.
Step 3: trans,trans-Farnesyl diphosphate + Isopentenyl diphosphate <=> Geranylgeranyl diphosphate. Reaction R02061. No gene is listed for this step.

## Further reactions
  trans-Anhydromevalonate 5-phosphate <=> Isopentenyl phosphate. trans-Anhydromevalonate 5-phosphate <=> Isopentenyl phosphate + CO2 (R12895, EC 4.1.1.126). Catalysed by flavin prenyltransferase: N220_07755.
  2-Phosphoglycolate <=> Glycolate. 2-Phosphoglycolate + H2O <=> Glycolate + Orthophosphate (R01334, EC 3.1.3.18). Catalysed by phosphoglycolate phosphatase: N220_12665.
  Hydrogen peroxide <=> Oxygen. 2 Hydrogen peroxide <=> Oxygen + 2 H2O (R00009, EC 1.11.1.6). Catalysed by catalase: N220_12515.
  Glycine <=> L-Serine. 5,10-Methylenetetrahydrofolate + Glycine + H2O <=> Tetrahydrofolate + L-Serine (R00945, EC 2.1.2.1). Catalysed by glycine hydroxymethyltransferase: N220_11000.
  Hydroxypyruvate <=> D-Glycerate. D-Glycerate + NAD+ <=> Hydroxypyruvate + NADH + H+ (R01388, EC 1.1.1.29). Catalysed by glycerate dehydrogenase: N220_11090.
  Glycine <=> Ammonia. Glycine + Tetrahydrofolate + NAD+ <=> 5,10-Methylenetetrahydrofolate + Ammonia + CO2 + NADH + H+ (R01221, EC 1.4.1.27). Catalysed by dihydrolipoyl dehydrogenase: N220_08040.
  D-Mannose 6-phosphate <=> D-Mannose 1-phosphate (R01818, EC 5.4.2.8). Catalysed by phosphomannomutase: N220_13905.
  Uroporphyrinogen III <=> Precorrin 2. 2 S-Adenosyl-L-methionine + Uroporphyrinogen III <=> 2 S-Adenosyl-L-homocysteine + Precorrin 2 (R03194, EC 2.1.1.107). Catalysed by uroporphyrin-III C-methyltransferase: N220_09930.

The pathway described above: Biosynthesis of secondary metabolites - Mannheimia haemolytica USMARC_2286
KEGG pathway mhal01110
Class: Pathway map
